Lactobacillus crispatus strain UMNLC23 (Tjmoutinho/Lactobacillus): Streptomycin biosynthesis
Organism: Lactobacillus crispatus
5 reactions and 10 genes.
The model file names no subsystems; reactions are grouped by the subsystem or pathway that their identifiers have in BiGG, VMH, KEGG or MetaCyc, so a group may be only a fragment of its pathway.

1. dTTP:alpha-D-glucose-1-phosphate thymidylyltransferase (rxn01675_c), EC 2.7.7.24
   Glucose-1-phosphate + TTP <-> PPi + dTDPglucose  (cytosol)
   Genes: 47770__SBML_DOTYSBML_DOT__peg_._1273 or 47770__SBML_DOTYSBML_DOT__peg_._4

2. dTDPglucose 4,6-hydro-lyase (rxn01997_c), EC 4.2.1.46
   dTDPglucose -> H2O + dTDP-4-oxo-6-deoxy-D-glucose  (cytosol)
   Genes: 47770__SBML_DOTYSBML_DOT__peg_._1274 or 47770__SBML_DOTYSBML_DOT__peg_._5

3. dTDP-4-dehydro-6-deoxy-D-glucose 3,5-epimerase (rxn02000_c), EC 5.1.3.13
   dTDP-4-oxo-6-deoxy-D-glucose <-> dTDP-4-oxo-L-rhamnose  (cytosol)
   Genes: 47770__SBML_DOTYSBML_DOT__peg_._1272 or 47770__SBML_DOTYSBML_DOT__peg_._3

4. dTDP-6-deoxy-L-mannose:NADP+ 4-oxidoreductase (rxn02003_c), EC 1.1.1.133
   NADP + dTDP-rhamnose <-> NADPH + H+ + dTDP-4-oxo-L-rhamnose  (cytosol)
   Genes: (47770__SBML_DOTYSBML_DOT__peg_._1271 or 47770__SBML_DOTYSBML_DOT__peg_._2) or (47770__SBML_DOTYSBML_DOT__peg_._1271 or 47770__SBML_DOTYSBML_DOT__peg_._2)

5. ATP:streptomycin 6-phosphotransferase (rxn01593_c), EC 2.7.1.72
   ATP + Streptomycin <-> ADP + Streptomycin 6-phosphate  (cytosol)
   Genes: 47770__SBML_DOTYSBML_DOT__peg_._1065 or 47770__SBML_DOTYSBML_DOT__peg_._1066

Genes: 47770__SBML_DOTYSBML_DOT__peg_._1272, 47770__SBML_DOTYSBML_DOT__peg_._3, 47770__SBML_DOTYSBML_DOT__peg_._1274, 47770__SBML_DOTYSBML_DOT__peg_._5, 47770__SBML_DOTYSBML_DOT__peg_._1273, 47770__SBML_DOTYSBML_DOT__peg_._4, 47770__SBML_DOTYSBML_DOT__peg_._1065, 47770__SBML_DOTYSBML_DOT__peg_._1066, 47770__SBML_DOTYSBML_DOT__peg_._1271, 47770__SBML_DOTYSBML_DOT__peg_._2